One subsystem of Path2Models BMID000000142645, a genome-scale metabolic model of Xanthomonas campestris pv. raphani 756C: 29 reactions and 22 genes.
The model assigns no subsystems; reactions are grouped by the KEGG pathway of their KEGG reaction, so a group may be only a fragment of its pathway. Arrows are two-way because the pipeline did not curate directions.

1. R07764, EC 4.2.1.134
   H2O + (2E)-Octadecenoyl-[acp] <-> 3-Hydroxyoctadecanoyl-[acp]  (intracellular)
   Genes: XCR_1629

2. R07763, EC 1.1.1.100
   H(+) + 3-Oxostearoyl-[acp] + NADPH <-> 3-Hydroxyoctadecanoyl-[acp] + NADP(+)  (intracellular)
   Genes: XCR_0260 or XCR_1218 or XCR_4096 or XCR_4130

3. (3R)-3-Hydroxypalmitoyl-[acyl-carrier-protein]:NADP+ oxidoreductase, EC 1.1.1.100, 2.3.1.85, 2.3.1.86
   H(+) + 3-oxopalmitoyl-[acyl-carrier protein] + NADPH <-> (3R)-3-Hydroxypalmitoyl-[acyl-carrier protein] + NADP(+)  (intracellular)
   Genes: XCR_0260 or XCR_1218 or XCR_4096 or XCR_4130

4. (3R)-3-Hydroxypalmitoyl-[acyl-carrier-protein] hydro-lyase, EC 2.3.1.85, 2.3.1.86, 4.2.1.59, 4.2.1.61
   H2O + trans-Hexadec-2-enoyl-[acp] <-> (3R)-3-Hydroxypalmitoyl-[acyl-carrier protein]  (intracellular)
   Genes: XCR_0733 or XCR_1629

5. (3R)-3-Hydroxytetradecanoyl-[acyl-carrier-protein]:NADP+ oxidoreductase, EC 1.1.1.100, 2.3.1.85, 2.3.1.86
   H(+) + 3-Oxotetradecanoyl-[acp] + NADPH <-> (3R)-3-Hydroxytetradecanoyl-[acyl-carrier protein] + NADP(+)  (intracellular)
   Genes: XCR_0260 or XCR_1218 or XCR_4096 or XCR_4130

6. (3R)-3-Hydroxypalmitoyl-[acyl-carrier-protein] hydro-lyase, EC 2.3.1.85, 2.3.1.86, 4.2.1.59, 4.2.1.61
   H2O + trans-Tetradec-2-enoyl-[acp] <-> (3R)-3-Hydroxytetradecanoyl-[acyl-carrier protein]  (intracellular)
   Genes: XCR_0733 or XCR_1629

7. (3R)-3-Hydroxydodecanoyl-[acyl-carrier-protein]:NADP+ oxidoreductase, EC 1.1.1.100, 2.3.1.85, 2.3.1.86
   H(+) + 3-Oxododecanoyl-[acp] + NADPH <-> (R)-3-Hydroxydodecanoyl-[acp] + NADP(+)  (intracellular)
   Genes: XCR_0260 or XCR_1218 or XCR_4096 or XCR_4130

8. (3R)-3-Hydroxybutanoyl-[acyl-carrier-protein] hydro-lyase, EC 2.3.1.85, 2.3.1.86, 4.2.1.58, 4.2.1.59, 4.2.1.60, 4.2.1.61
   H2O + trans-Dodec-2-enoyl-[acp] <-> (R)-3-Hydroxydodecanoyl-[acp]  (intracellular)
   Genes: XCR_0733 or XCR_1629

9. (3R)-3-Hydroxydecanoyl-[acyl-carrier-protein]:NADP+ oxidoreductase, EC 1.1.1.100, 2.3.1.85, 2.3.1.86
   H(+) + 3-Oxodecanoyl-[acp] + NADPH <-> (3R)-3-Hydroxydecanoyl-[acyl-carrier protein] + NADP(+)  (intracellular)
   Genes: XCR_0260 or XCR_1218 or XCR_4096 or XCR_4130

10. (3R)-3-Hydroxybutanoyl-[acyl-carrier-protein] hydro-lyase, EC 2.3.1.85, 2.3.1.86, 4.2.1.58, 4.2.1.59, 4.2.1.60, 4.2.1.61
   H2O + trans-Dec-2-enoyl-[acp] <-> (3R)-3-Hydroxydecanoyl-[acyl-carrier protein]  (intracellular)
   Genes: XCR_0733 or XCR_1629

11. (3R)-3-Hydroxyoctanoyl-[acyl-carrier-protein]:NADP+ oxidoreductase, EC 1.1.1.100, 2.3.1.85, 2.3.1.86
   H(+) + 3-Oxooctanoyl-[acp] + NADPH <-> (3R)-3-Hydroxyoctanoyl-[acyl-carrier protein] + NADP(+)  (intracellular)
   Genes: XCR_0260 or XCR_1218 or XCR_4096 or XCR_4130

12. (3R)-3-Hydroxybutanoyl-[acyl-carrier-protein] hydro-lyase, EC 2.3.1.85, 2.3.1.86, 4.2.1.58, 4.2.1.59, 4.2.1.61
   H2O + trans-Oct-2-enoyl-[acp] <-> (3R)-3-Hydroxyoctanoyl-[acyl-carrier protein]  (intracellular)
   Genes: XCR_0733 or XCR_1629

13. (3R)-3-Hydroxyhexanoyl-[acyl-carrier-protein]:NADP+ oxidoreductase, EC 1.1.1.100, 2.3.1.85, 2.3.1.86
   H(+) + 3-Oxohexanoyl-[acp] + NADPH <-> (R)-3-Hydroxyhexanoyl-[acp] + NADP(+)  (intracellular)
   Genes: XCR_0260 or XCR_1218 or XCR_4096 or XCR_4130

14. (3R)-3-Hydroxybutanoyl-[acyl-carrier-protein] hydro-lyase, EC 2.3.1.85, 2.3.1.86, 4.2.1.58, 4.2.1.59
   H2O + trans-Hex-2-enoyl-[acp] <-> (R)-3-Hydroxyhexanoyl-[acp]  (intracellular)
   Genes: XCR_0733 or XCR_1629

15. (3R)-3-Hydroxybutanoyl-[acyl-carrier protein]:NADP+ oxidoreductase, EC 1.1.1.100, 2.3.1.85, 2.3.1.86
   H(+) + acetoacetyl-[acyl-carrier protein] + NADPH <-> NADP(+) + (3R)-3-Hydroxybutanoyl-[acyl-carrier protein]  (intracellular)
   Genes: XCR_0260 or XCR_1218 or XCR_4096 or XCR_4130

16. (3R)-3-Hydroxybutanoyl-[acyl-carrier-protein] hydro-lyase, EC 4.2.1.58, 4.2.1.59
   H2O + But-2-enoyl-[acyl-carrier protein] <-> (3R)-3-Hydroxybutanoyl-[acyl-carrier protein]  (intracellular)
   Genes: XCR_0733 or XCR_1629

17. acetyl-CoA:[acyl-carrier-protein] S-acetyltransferase, EC 2.3.1.179, 2.3.1.180, 2.3.1.38, 2.3.1.41, 2.3.1.85, 2.3.1.86
   CoA + acetyl-[acyl-carrier protein] <-> acetyl-CoA(4-) + holo-[acyl-carrier protein]  (intracellular)
   Genes: XCR_1216 or XCR_2208 or XCR_2753 or XCR_4310

18. R07762, EC 2.3.1.179, 2.3.1.199, 2.3.1.41
   CO(2) + 3-Oxostearoyl-[acp] + holo-[acyl-carrier protein] <-> carboxyacetyl-[acyl-carrier protein] + palmitoyl-[acyl-carrier protein]  (intracellular)
   Genes: XCR_1220 or XCR_0265 or XCR_0732

19. Acyl-[acyl-carrier-protein]:malonyl-[acyl-carrier-protein] C-acyltransferase (decarboxylating), EC 2.3.1.179, 2.3.1.180, 2.3.1.41, 2.3.1.85, 2.3.1.86
   acetyl-[acyl-carrier protein] + carboxyacetyl-[acyl-carrier protein] <-> acetoacetyl-[acyl-carrier protein] + CO(2) + holo-[acyl-carrier protein]  (intracellular)
   Genes: XCR_1216 or XCR_2208 or XCR_2753 or XCR_4310 or XCR_0265 or XCR_0732 or XCR_1220

20. Tetradecanoyl-[acyl-carrier protein]:malonyl-[acyl-carrier-protein] C-acyltransferase (decarboxylating), EC 2.3.1.179, 2.3.1.180, 2.3.1.41, 2.3.1.85, 2.3.1.86
   CO(2) + 3-oxopalmitoyl-[acyl-carrier protein] + holo-[acyl-carrier protein] <-> carboxyacetyl-[acyl-carrier protein] + myristoyl-[acyl-carrier protein]  (intracellular)
   Genes: XCR_1220 or XCR_0265 or XCR_0732

21. dodecanoyl-[acyl-carrier-protein]:malonyl-[acyl-carrier-protein] C-acyltransferase (decarboxylating), EC 2.3.1.179, 2.3.1.180, 2.3.1.41, 2.3.1.85, 2.3.1.86
   CO(2) + 3-Oxotetradecanoyl-[acp] + holo-[acyl-carrier protein] <-> carboxyacetyl-[acyl-carrier protein] + a dodecanoyl-[acp]  (intracellular)
   Genes: XCR_1220 or XCR_0265 or XCR_0732

22. Decanoyl-[acyl-carrier protein]:malonyl-[acyl-carrier-protein] C-acyltransferase (decarboxylating), EC 2.3.1.179, 2.3.1.180, 2.3.1.41, 2.3.1.85, 2.3.1.86
   CO(2) + 3-Oxododecanoyl-[acp] + holo-[acyl-carrier protein] <-> decanoyl-[acyl-carrier protein] + carboxyacetyl-[acyl-carrier protein]  (intracellular)
   Genes: XCR_1220 or XCR_0265 or XCR_0732

23. Octanoyl-[acyl-carrier protein]:malonyl-[acyl-carrier-protein] C-acyltransferase (decarboxylating), EC 2.3.1.179, 2.3.1.180, 2.3.1.41, 2.3.1.85, 2.3.1.86
   CO(2) + 3-Oxodecanoyl-[acp] + holo-[acyl-carrier protein] <-> carboxyacetyl-[acyl-carrier protein] + octanoyl-[acyl-carrier protein]  (intracellular)
   Genes: XCR_1220 or XCR_0265 or XCR_0732

24. hexanoyl-[acyl-carrier protein]:malonyl-[acyl-carrier-protein] C-acyltransferase (decarboxylating), EC 2.3.1.179, 2.3.1.180, 2.3.1.41, 2.3.1.85, 2.3.1.86
   CO(2) + 3-Oxooctanoyl-[acp] + holo-[acyl-carrier protein] <-> carboxyacetyl-[acyl-carrier protein] + Hexanoyl-[acp]  (intracellular)
   Genes: XCR_1220 or XCR_0265 or XCR_0732

25. butyryl-[acyl-carrier protein]:malonyl-[acyl-carrier-protein] C-acyltransferase (decarboxylating), EC 2.3.1.179, 2.3.1.180, 2.3.1.41, 2.3.1.85, 2.3.1.86
   CO(2) + 3-Oxohexanoyl-[acp] + holo-[acyl-carrier protein] <-> carboxyacetyl-[acyl-carrier protein] + Butyryl-[acp]  (intracellular)
   Genes: XCR_1220 or XCR_0265 or XCR_0732

26. Malonyl-CoA:[acyl-carrier-protein] S-malonyltransferase, EC 2.3.1.0, 2.3.1.39, 2.3.1.85, 2.3.1.86
   CoA + carboxyacetyl-[acyl-carrier protein] <-> malonyl-CoA(5-) + holo-[acyl-carrier protein]  (intracellular)
   Genes: XCR_1217 or XCR_3937

27. Acetyl-CoA:carbon-dioxide ligase (ADP-forming), EC 6.4.1.2
   H(+) + malonyl-CoA(5-) + ADP + phosphate <-> acetyl-CoA(4-) + ATP + bicarbonate  (intracellular)
   Genes: XCR_1624 or XCR_2871 or XCR_3986 or XCR_3988

28. Palmitate:CoA ligase (AMP-forming), EC 6.2.1.12, 6.2.1.3
   diphosphate(3-) + AMP + palmitoyl-CoA <-> palmitate + CoA + ATP  (intracellular)
   Genes: XCR_2111

29. Acyl-[acyl-carrier-protein],hydrogen-donor:oxygen oxidoreductase, EC 1.14.19.2
   Oleoyl-[acyl-carrier protein] + 2 H2O + an oxidized electron acceptor <-> Octadecanoyl-[acyl-carrier protein] + AH2 + dioxygen  (intracellular)
   Genes: XCR_1596 or XCR_4371

Genes: XCR_1629, XCR_1220, XCR_0265, XCR_0732, XCR_0260, XCR_1218, XCR_4096, XCR_4130, XCR_1216, XCR_2208, XCR_2753, XCR_4310, XCR_0733, XCR_1217, XCR_3937, XCR_2111, XCR_1624, XCR_2871, XCR_3986, XCR_3988, XCR_1596, XCR_4371

Subsystem: Fatty acid biosynthesis